AGORA2 Streptococcus agalactiae FSL S3 105: Ubiquinone and other terpenoid-quinone biosynthesis
Organism: Streptococcus agalactiae FSL S3 105
20 reactions and 2 genes.

1. Chorismate pyruvate lyase (CHRPL), EC 4.1.3.40
   chorismate => 4-hydroxybenzoate + Pyruvate  (cytosol)
   MetaNetX MNXR1161

2. Hydroxybenzoate octaprenyltransferase (HBZOPT), EC 2.5.1.39
   4-hydroxybenzoate + all-trans-Octaprenyl diphosphate => 3-Octaprenyl-4-hydroxybenzoate + Diphosphate  (cytosol)
   MetaNetX MNXR55621

3. Octaprenyl-hydroxybenzoate decarboxylase (OPHBDC), EC 4.1.1.-
   3-Octaprenyl-4-hydroxybenzoate + H+ => 2-Octaprenylphenol + CO2  (cytosol)
   MetaNetX MNXR3978

4. 2-Octaprenylphenol hydroxylase (anaerobic) (OPHHX3)
   2-Octaprenylphenol + 2 ATP + 3 H2O + NAD+ => 2-Octaprenyl-6-hydroxyphenol + 2 ADP + 3 H+ + NADH + 2 phosphate  (cytosol)
   MetaNetX MNXR3981

5. 2-octaprenyl-6-hydroxyphenol methylase (OHPHM), EC 2.1.1.222, 2.1.1.64
   2-Octaprenyl-6-hydroxyphenol + S-Adenosyl-L-methionine => 2-Octaprenyl-6-methoxyphenol + S-Adenosyl-L-homocysteine + H+  (cytosol)
   MetaNetX MNXR3953

6. 2-octaprenyl-6-methoxyphenol hydroxylase (anaerobic) (OMPHHX3), EC 1.14.13.-
   2-Octaprenyl-6-methoxyphenol + 2 ATP + 3 H2O + NAD+ => 2-Octaprenyl-6-methoxy-1,4-benzoquinol + 2 ADP + 3 H+ + NADH + 2 phosphate  (cytosol)

7. 2-Octaprenyl-6-methoxy-benzoquinol methylase (OMBZLM), EC 2.1.1.201
   2-Octaprenyl-6-methoxy-1,4-benzoquinol + S-Adenosyl-L-methionine => 2-Octaprenyl-3-methyl-6-methoxy- 1,4-benzoquinol + S-Adenosyl-L-homocysteine + H+  (cytosol)
   MetaNetX MNXR69584

8. 2-Octaprenyl-3-methyl-6-methoxy-1,4-benzoquinol hydroxylase (anaerobic) (OMMBLHX3), EC 1.14.13.-
   2-Octaprenyl-3-methyl-6-methoxy- 1,4-benzoquinol + 2 ATP + 3 H2O + NAD+ => 2-Octaprenyl-3-methyl-5-hydroxy-6-methoxy-1,4-benzoquinol + 2 ADP + 3 H+ + NADH + 2 phosphate  (cytosol)
   MetaNetX MNXR69587

9. 3-Dimethylubiquinonol 3-methyltransferase (DMQMT), EC 2.1.1.64
   2-Octaprenyl-3-methyl-5-hydroxy-6-methoxy-1,4-benzoquinol + S-Adenosyl-L-methionine => S-Adenosyl-L-homocysteine + H+ + Ubiquinol-8  (cytosol)
   MetaNetX MNXR1632

10. S-adenosylmethione:2-demthylmenaquinone methyltransferase (menaquinone 7), reversed (AMMQT7rev), EC 2.1.1.163
   S-Adenosyl-L-homocysteine + H+ + Menaquinone 7 => 2-Demethylmenaquinone 7 + S-Adenosyl-L-methionine  (cytosol)
   MetaNetX MNXR81103

11. 1,4-dihydroxy-2-naphthoate polyprenyltransferase (DHNAOT7), EC 2.5.1.74
   2-Demethylmenaquinone 7 + CO2 + NADH + Diphosphate => 1,4-Dihydroxy-2-naphthoate + all-trans-Heptaprenyl diphosphate + NAD+  (cytosol)
   MetaNetX MNXR79883

12. 1,4-dihydroxy-2-naphthoate octaprenyltransferase (EC 2.5.1.74) (DHNAOPT)
   1,4-Dihydroxy-2-naphthoate + Phytyl diphosphate <=> CO2 + Demethylphylloquinone + H+ + Diphosphate  (cytosol)
   Genes: QOR44_RS08485
   MetaNetX MNXR74896

13. 1,4-dihydroxy-2-naphthoate octaprenyltransferase (DHNAOT)
   1,4-Dihydroxy-2-naphthoate + all-trans-Octaprenyl diphosphate => 2-Demethylmenaquinone 8 + CO2 + H+ + Diphosphate  (cytosol)
   Genes: 1154782.3.2041.peg

14. S-adenosylmethione:2-demthylmenaquinone methyltransferase (menaquinone 8) (AMMQT8)
   2-Demethylmenaquinone 8 + S-Adenosyl-L-methionine => S-Adenosyl-L-homocysteine + H+ + Menaquinone 8  (cytosol)

15. 1,4-dihydroxy-2-naphthoate octaprenyltransferase (DHNAOT4), EC 2.5.1.74
   1,4-Dihydroxy-2-naphthoate + H+ + all-trans-Octaprenyl diphosphate => 2-Demethylmenaquinol 8 + CO2 + Diphosphate  (cytosol)
   Genes: QOR44_RS08485
   MetaNetX MNXR55224

16. 2 succinyl 6 hydroxy 2 4 cyclohexadiene 1 carboxylate synthase (2S6HCC), EC 4.2.99.20, 2.2.1.9
   2-Oxoglutarate + H+ + Isochorismate <=> 2-Succinyl-6-hydroxy-2,4-cyclohexadiene-1-carboxylate + CO2 + Pyruvate  (cytosol)
   MetaNetX MNXR27537

17. O-succinylbenzoate-CoA synthase (SUCBZS), EC 4.2.1.-
   2-Succinyl-6-hydroxy-2,4-cyclohexadiene-1-carboxylate => H2O + o-Succinylbenzoate  (cytosol)
   MetaNetX MNXR4945

18. o-succinylbenzoate-CoA ligase (SUCBZL), EC 6.2.1.26
   ATP + CoA + o-Succinylbenzoate => AMP + Diphosphate + O-Succinylbenzoyl-CoA  (cytosol)
   MetaNetX MNXR4944

19. naphthoate synthase (NPHS), EC 4.1.3.36
   O-Succinylbenzoyl-CoA => CoA + 1,4-Dihydroxy-2-naphthoate  (cytosol)
   MetaNetX MNXR3857

20. isochorismate synthase (ICHORS), EC 5.4.99.6
   chorismate <=> Isochorismate  (cytosol)
   MetaNetX MNXR3070

Genes: QOR44_RS08485, 1154782.3.2041.peg